# De Novo Triacylglycerol Biosynthesis TG(8:0/i-14:0/20:0) (PW163889)

Organism: Bos taurus
Category: Metabolic
Propagated by homology from PW038487

## Description
A triglyceride (TG, triacylglycerol, TAG, or triacylglyceride) is an ester derived from glycerol and three fatty acids. Triglycerides are the main constituents of body fat in humans and other animals, as well as vegetable fat. They are also present in the blood to enable the bidirectional transference of adipose fat and blood glucose from the liver, and are a major component of human skin oils. (Wikipedia) De novo biosynthesis of triglycerides is also known as the phosphatidic acid pathway, and it is mainly associated with the liver and adipose tissue. All membrane-localized enzymes are coloured dark green in the image. First, dihydroxyacetone phosphate (or glycerone phosphate) from glycolysis is used by the cytosolic enzyme glycerol-3-phosphate dehydrogenase [NAD(+)] to synthesize sn-glycerol 3-phosphate. Second, the mitochondrial outer membrane enzyme glycerol-3-phosphate acyltransferase esterifies an acyl-group to the sn-1 position of sn-glycerol 3-phosphate to form 1-acyl-sn-glycerol 3-phosphate (lysophosphatidic acid or LPA). The next three steps are localized to the endoplasmic reticulum membrane. The enzyme 1-acyl-sn-glycerol-3-phosphate acyltransferase converts LPA into phosphatidic acid (1,2-diacyl-sn-glycerol 3-phosphate) by esterifying an acyl-group to the sn-2 position of the glycerol backbone. Next, magnesium-dependent phosphatidate phosphatase catalyzes the conversion of phosphatidic acid into diacylglycerol. Last, the enzyme diacylglycerol O-acyltransferase synthesizes triacylglycerol from diacylglycerol and a fatty acyl-CoA.

## Reactions among these elements
1. Dihydroxyacetone phosphate + NADH => Glycerol 3-phosphate + NAD; enzyme: Glycerol-3-phosphate dehydrogenase [NAD(+)], cytoplasmic (GPD1)
2. Octanoyl-CoA + Glycerol 3-phosphate => Coenzyme A + LysoPA(8:0/0:0); enzyme: Glycerol-3-phosphate acyltransferase (GNPAT)
3. LysoPA(8:0/0:0) + Isotetradecanoyl-CoA => Coenzyme A + PA(8:0/i-14:0); enzyme: 1-Acyl-sn-glycerol-3-phosphate acyltransferase (AGPAT1)
4. PA(8:0/i-14:0) + Water => DG(8:0/i-14:0/0:0) + Phosphate; enzyme: Phosphatidate phosphatase
5. DG(8:0/i-14:0/0:0) + Eicosanoyl-CoA => TG(8:0/i-14:0/20:0) + Coenzyme A; enzyme: Diacylglycerol O-acyltransferase

## Proteins
Glycerol-3-phosphate dehydrogenase [NAD(+)], cytoplasmic (GPD1, Q5EA88)

## Metabolites
Coenzyme A; DG(8:0/i-14:0/0:0); Dihydroxyacetone phosphate; Eicosanoyl-CoA; Glycerol 3-phosphate; Hydrogen Ion; Isotetradecanoyl-CoA; LysoPA(8:0/0:0); NAD; NADH; Octanoyl-CoA; PA(8:0/i-14:0); Phosphate; TG(8:0/i-14:0/20:0); Water